# Cardiolipin Biosynthesis CL(15:0/i-15:0/i-15:0/18:2(9Z,11Z)) (SMP0663527)

Organism: Rattus norvegicus
Category: Metabolite Pathway / Metabolic
Propagated by homology from SMP0223014

## Description
Cardiolipin (CL) is an important component of the inner mitochondrial membrane where it constitutes about 20% of the total lipid composition. It is essential for the optimal function of numerous enzymes that are involved in mitochondrial energy metabolism (Wikipedia). Cardiolipin biosynthesis occurs mainly in the mitochondria, but there also exists an alternative synthesis route for CDP-diacylglycerol that takes place in the endoplasmic reticulum. This second route may supplement this pathway. All membrane-localized enzymes are coloured dark green in the image. First, dihydroxyacetone phosphate (or glycerone phosphate) from glycolysis is used by the cytosolic enzyme glycerol-3-phosphate dehydrogenase [NAD(+)] to synthesize sn-glycerol 3-phosphate. Second, the mitochondrial outer membrane enzyme glycerol-3-phosphate acyltransferase esterifies an acyl-group to the sn-1 position of sn-glycerol 3-phosphate to form 1-acyl-sn-glycerol 3-phosphate (lysophosphatidic acid or LPA). Third, the enzyme 1-acyl-sn-glycerol-3-phosphate acyltransferase converts LPA into phosphatidic acid (PA or 1,2-diacyl-sn-glycerol 3-phosphate) by esterifying an acyl-group to the sn-2 position of the glycerol backbone. PA is then transferred to the inner mitochondrial membrane to continue cardiolipin synthesis. Fourth, magnesium-dependent phosphatidate cytidylyltransferase catalyzes the conversion of PA into CDP-diacylglycerol. Fifth, CDP-diacylglycerol--glycerol-3-phosphate 3-phosphatidyltransferase synthesizes phosphatidylglycerophosphate (PGP). Sixth, phosphatidylglycerophosphatase and protein-tyrosine phosphatase dephosphorylates PGP to form phosphatidylglycerol (PG). Last, cardiolipin synthase catalyzes the synthesis of cardiolipin by transferring a phosphatidyl group from a second CDP-diacylglycerol to PG. It requires a divalent metal cation cofactor.

## References
PMID 15057822, PMID 22673903, PMID 15489334, PMID 15632090